One subsystem of SRR9274794.asm1 (Gibbons-Lab/2021_microbiome_course_data), a genome-scale metabolic model of an organism or community that the file does not name: 28 reactions and 19 genes.
The model file names no subsystems; reactions are grouped by the subsystem or pathway that their identifiers have in BiGG, VMH, KEGG or MetaCyc, so a group may be only a fragment of its pathway.

reaction | equation | compartment | EC | gene rule | PMID
Acireductone dioxygenase | 1,2-Dihydroxy-5-(methylthio)pent-1-en-3-one + O2 → 4-Methylthio-2-oxobutanoate + Formate + H+ | cytosol | 1.13.11.54 | - | -
Methionine transaminase | 4-Methylthio-2-oxobutanoate + L-Glutamate ⇌ 2-Oxoglutarate + H+ + L-Methionine | cytosol | 2.6.1.5, 2.6.1.57 | k141_71_28 | -
Methionine adenosyltransferase | ATP + H2O + L-Methionine → S-Adenosyl-L-methionine + Phosphate + Diphosphate | cytosol | 2.5.1.6 | k141_13_1 | -
Cytosine 5 methyltransferase | S-Adenosyl-L-methionine + Cytosine ⇌ 5-Methylcytosine + S-Adenosyl-L-homocysteine + H+ | cytosol | 2.1.1.37 | - | -
S-adenosylhomocysteine nucleosidase | S-Adenosyl-L-homocysteine + H2O → Adenine + S-Ribosyl-L-homocysteine | cytosol | 3.2.2.9 | k141_48_35 or k141_76_102 | -
S-ribosylhomocysteine cleavage enzyme | S-Ribosyl-L-homocysteine → 4,5-dihydroxy-2,3-pentanedione + L-Homocysteine | cytosol | 4.4.1.21 | k141_76_106 | -
Adenosylhomocysteinase | S-Adenosyl-L-homocysteine + H2O ⇌ Adenosine + L-Homocysteine | cytosol | 3.3.1.1 | k141_76_68 | -
Cystathionine beta synthase | L-Homocysteine + L-Serine → L-Cystathionine + H2O | cytosol | 4.2.1.22 | k141_76_110 | -
Cystathionine g lyase | L-Cystathionine + H2O → 2-Oxobutanoate + L-Cysteine + Ammonium | cytosol | 4.4.1.1 | k141_28_24 or k141_76_109 | -
Metb1 (rev) | O Acetyl L homoserine + L-Cysteine ⇌ Acetate + L-Cystathionine + H+ | cytosol | 2.5.1.48 | k141_28_24 | -
HCYSS2 | Acetate + H+ + L-Homocysteine + Sulfite + Oxidized thioredoxin → O Acetyl L homoserine + Reduced thioredoxin + Thiosulfate | cytosol | - | k141_40_32 | -
O acetylhomoserine  thiol  lyase | O Acetyl L homoserine + Methanethiol → Acetate + H+ + L-Methionine | cytosol | 2.5.1.49 | k141_40_32 | -
Methionine g lyase | H2O + L-Methionine → 2-Oxobutanoate + Methanethiol + Ammonium | cytosol | 4.4.1.11 | k141_16_41 or k141_28_24 or k141_76_109 | -
MS_1 | L-Homocysteine + 5 Methyltetrahydropteroyltri L glutamate C25H36N8O12 ⇌ Tetrahydropteroyltri L glutamate C24H34N8O12 + L-Methionine | cytosol | - | k141_47_29 | -
O acetylhomoserine  thiol  lyase | O Acetyl L homoserine + Hydrogen sulfide → Acetate + H+ + L-Homocysteine | cytosol | 2.5.1.49 | k141_16_41 or k141_28_24 or k141_40_32 | -
Homocysteine S-methyltransferase | S-Adenosyl-L-methionine + L-Homocysteine → S-Adenosyl-L-homocysteine + H+ + L-Methionine | cytosol | 2.1.1.10 | k141_25_25 | -
Homocysteine Methyltransferase | L-Homocysteine + S-Methyl-L-methionine → H+ + 2 L-Methionine | cytosol | 2.1.1.10 | - | -
Methionine synthase | 5-Methyltetrahydrofolate + L-Homocysteine → H+ + L-Methionine + 5,6,7,8-Tetrahydrofolate | cytosol | 2.1.1.13 | k141_64_19 | -
5 methyltetrahydropteroyltriglutamate homocysteine S methyltransferase | L-Homocysteine + 5 Methyltetrahydropteroyltri L glutamate C25H36N8O12 → Tetrahydropteroyltri L glutamate C24H34N8O12 + L-Methionine | cytosol | 2.1.1.14 | k141_64_19 | -
O succinylhomoserine lyase  H2S | Hydrogen sulfide + O-Succinyl-L-homoserine ⇌ L-Homocysteine + Succinate + H+ | cytosol | 2.5.1.-, 2.5.1.48 | k141_28_24 or k141_76_109 | -
O-succinylhomoserine lyase (H2S) | Hydrogen sulfide + O-Succinyl-L-homoserine ⇌ H+ + L-Homocysteine + Succinate | cytosol | 2.5.1.-, 2.5.1.48 | k141_28_24 or k141_40_32 | -
L-methionine-S-oxide reductase | L-Methionine Sulfoxide + Reduced thioredoxin → H2O + L-Methionine + Oxidized thioredoxin | cytosol | 1.8.4.13, 1.8.4.14 | k141_71_82 | -
L-methionine-R-sulfoxide reductase | L-methionine-R-sulfoxide + Reduced thioredoxin → H2O + L-Methionine + Oxidized thioredoxin | cytosol | 1.8.4.14 | k141_71_82 | -
Cystathionine b-lyase | L-Cystathionine + H2O → L-Homocysteine + Ammonium + Pyruvate | cytosol | 4.4.1.8 | k141_28_24 or k141_41_25 or k141_64_34 or k141_68_41 | -
O-succinylhomoserine lyase (L-cysteine) | L-Cysteine + O-Succinyl-L-homoserine → L-Cystathionine + H+ + Succinate | cytosol | 2.5.1.48 | k141_28_24 or k141_40_32 or k141_76_109 | -
Homoserine O trans acetylase | Acetyl-CoA + L-Homoserine → O Acetyl L homoserine + Coenzyme A | cytosol | 2.3.1.31 | k141_40_32 or k141_48_91 | -
Homoserine O-succinyltransferase | L-Homoserine + Succinyl-CoA → Coenzyme A + O-Succinyl-L-homoserine | cytosol | 2.3.1.46 | k141_48_91 | -
O succinylhomoserine lyase  elimination   reversible | H2O + O-Succinyl-L-homoserine → 2-Oxobutanoate + H+ + Ammonium + Succinate | cytosol | 2.5.1.48, 4.2.99.9 | k141_28_24 or k141_76_109 | -

Subsystem: Methionine Metabolism